Beta-alanine metabolism in Escherichia coli 2735000
Subsystem of AGORA2 Escherichia coli 2735000, a genome-scale metabolic model of Escherichia coli 2735000, version 2.01. It holds 8 reactions and 19 genes.

1. Aminobutyraldehyde Dehydrogenase (ABUTD), EC 1.2.1.-, 1.2.1.19, 1.2.1.3
   4-Aminobutanal + H2O + NAD+ → 4-Aminobutanoate + 2 H+ + NADH  (cytosol)
   Genes: (WP_000153502.1 or WP_000183978.1 or WP_001475515.1 or WP_001765974.1) or EC2735000_RS08140 or (WP_001289162.1 or WP_000799956.1 or EC2735000_RS19310) or EC2735000_RS07990

2. 4-Aminobutyraldehyde:nad[c]+ oxidoreductase (ABUTR), EC 1.2.1.3
   4-Aminobutanal + H2O + NADP+ ⇌ 4-Aminobutanoate + 2 H+ + NADPH  (cytosol)
   Genes: WP_001475515.1 or WP_000183978.1 or WP_001765974.1 or WP_000153502.1

3. Aspartate 1-Decarboxylase (ASP1DC), EC 4.1.1.11, 4.1.1.15
   L-aspartate + H+ → beta-alanine + CO2  (cytosol)
   Genes: 1116008.3.126.peg

4. beta-Alanyl-N(pai)-methyl-L-histidine hydrolase (BAMHH)
   Anserine + H2O ⇌ 3-Methylhistidine + beta-alanine  (cytosol)
   Genes: WP_000444561.1

5. N-(D-1-carboxyethyl)-beta-alanine:NAD+ oxidoreductase(beta-alanine-forming) (CEBALAOR)
   beta-Alanopine + H2O + NAD+ ⇌ beta-alanine + H+ + NADH + Pyruvate  (cytosol)
   Genes: EC2735000_RS00225 or WP_001765646.1 or EC2735000_RS25505

6. N-Acetyl-beta-alanine amidohydrolase (NABALAAH)
   H2O + N-Acetyl-beta-alanine ⇌ Acetate + beta-alanine  (cytosol)
   Genes: EC2735000_RS03305 or WP_000271155.1 or WP_001324786.1

7. beta-Alanyl-CoA cmmonia-lyase (BACOAAL)
   beta-Alanyl-CoA ⇌ H+ + Ammonium + acryloyl-CoA(4-)  (cytosol)
   Genes: EC2735000_RS22400 or WP_001230081.1

8. Beta-Aminopropion Aldehyde:NAD+ Oxidoreductase (BAMPPALDOX)
   beta-Aminopropion aldehyde + H2O + NAD+ → beta-alanine + 2 H+ + NADH  (cytosol)
   Genes: (WP_000153502.1 or WP_000183978.1 or WP_001765974.1 or WP_001475515.1) or EC2735000_RS07990